One subsystem of EMBL GEMs Muribaculum intestinale YL27, a genome-scale metabolic model of Muribaculum intestinale YL27: 12 reactions and 11 genes.
The model file names no subsystems; reactions are grouped by the subsystem or pathway that their identifiers have in BiGG, VMH, KEGG or MetaCyc, so a group may be only a fragment of its pathway.

reaction | equation | compartment | EC | gene rule | PMID
L-alanyl-gamma-L-glutamate peptidase | L-alanine-L-glutamate + H2O -> L-Alanine + L-Glutamate | cytosol | 3.4.13.18 | A4V02_RS00700 [WP_068961946_1] | -
Murein D,D-endopeptidase (murein5px4p) (periplasm) | H2O + Two disacharide linked murein units, pentapeptide crosslinked tetrapeptide (A2pm->D-ala) (middle of chain) -> Two linked disacharide pentapeptide and tetrapeptide murein units (uncrosslinked, middle of chain) | periplasm | - | A4V02_RS08870 [WP_068961104_1] | -
Murein D,D-endopeptidase (murein4px4px4p) (periplasm) | H2O + Three disacharide linked murein units (tetrapeptide crosslinked tetrapeptide (A2pm->D-ala) & tetrapeptide corsslinked tetrapeptide (A2pm->D-ala)) (middle of chain) -> Three disacharide linked murein units (tetrapeptide crosslinked tetrapeptide (A2pm->D-ala), one uncrosslinked tetrapaptide) (middle of chain) | periplasm | - | A4V02_RS08870 [WP_068961104_1] | -
Murein lytic transglycosylase (murein4px4p4p) (periplasm) | Three disacharide linked murein units (tetrapeptide crosslinked tetrapeptide (A2pm->D-ala), one uncrosslinked tetrapaptide) (middle of chain) -> N-Acetyl-D-glucosamine(anhydrous)N-Acetylmuramyl-tetrapeptide + Two disacharide linked murein units, tetrapeptide corsslinked tetrapeptide (A2pm->D-ala) (middle of chain) | periplasm | - | A4V02_RS05160 [WP_068960511_1] or A4V02_RS09485 [WP_068961208_1] | -
N-Acetyl-D-glucosamine(anhydrous)N-Acetylmuramyl-tetrapeptide amidase (periplasm) | N-Acetyl-D-glucosamine(anhydrous)N-Acetylmuramyl-tetrapeptide + H2O -> L-alanine-D-glutamate-meso-2,6-diaminoheptanedioate-D-alanine + N-Acetyl-D-glucosamine(anhydrous)N-Acetylmuramic acid | periplasm | - | WP_068959811.1 | -
Murein D,D-endopeptidase (murein4px4p) (periplasm) | H2O + Two disacharide linked murein units, tetrapeptide corsslinked tetrapeptide (A2pm->D-ala) (middle of chain) -> Two linked disacharide tetrapeptide murein units (uncrosslinked, middle of chain) | periplasm | - | A4V02_RS08870 [WP_068961104_1] | -
Murein lytic transglycosylase (murein4p4p) (periplasm) | Two linked disacharide tetrapeptide murein units (uncrosslinked, middle of chain) -> 2 N-Acetyl-D-glucosamine(anhydrous)N-Acetylmuramyl-tetrapeptide | periplasm | - | A4V02_RS05160 [WP_068960511_1] or A4V02_RS09485 [WP_068961208_1] | -
Murein L,D-endopeptidase (murein3px3p) (periplasm) | H2O + Two disacharide linked murein units, tripeptide crosslinked tripeptide (A2pm->A2pm) (middle of chain) -> Two linked disacharide tripeptide murein units (uncrosslinked, middle of chain) | periplasm | - | A4V02_RS00755 [WP_068959816_1] or A4V02_RS04140 [WP_068960336_1] or A4V02_RS07375 [WP_068960856_1] or sppA [WP_068961194_1] or A4V02_RS09910 [WP_068961271_1] or A4V02_RS14140 [WP_084273930_1] | -
Murein lytic transglycosylase (murein3p3p) (periplasm) | Two linked disacharide tripeptide murein units (uncrosslinked, middle of chain) -> 2 N-Acetyl-D-glucosamine(anhydrous)N-Acetylmuramyl-tripeptide | periplasm | - | A4V02_RS05160 [WP_068960511_1] or A4V02_RS09485 [WP_068961208_1] | -
N-Acetyl-D-glucosamine(anhydrous)N-Acetylmuramyl-tripeptide amidase (periplasm) | N-Acetyl-D-glucosamine(anhydrous)N-Acetylmuramyl-tripeptide + H2O -> L-alanine-D-glutamate-meso-2,6-diaminoheptanedioate + N-Acetyl-D-glucosamine(anhydrous)N-Acetylmuramic acid | periplasm | - | WP_068959811.1 | -
Murein L,D-endopeptidase (murein5px3p) (periplasm) | H2O + Two disacharide linked murein units, pentapeptide corsslinked tripeptide (A2pm->A2pm) (middle of chain) -> Two linked disacharide pentapeptide and tripeptide murein units (uncrosslinked, middle of chain) | periplasm | - | A4V02_RS00755 [WP_068959816_1] or A4V02_RS04140 [WP_068960336_1] or A4V02_RS07375 [WP_068960856_1] or sppA [WP_068961194_1] or A4V02_RS09910 [WP_068961271_1] or A4V02_RS14140 [WP_084273930_1] | -
Murein lytic transglycosylase (murein4p3p) (periplasm) | Two linked disacharide tetrapeptide and tripeptide murein units (uncrosslinked, middle of chain) -> N-Acetyl-D-glucosamine(anhydrous)N-Acetylmuramyl-tripeptide + N-Acetyl-D-glucosamine(anhydrous)N-Acetylmuramyl-tetrapeptide | periplasm | - | A4V02_RS05160 [WP_068960511_1] or A4V02_RS09485 [WP_068961208_1] | -

Subsystem: Murein Recycling